Lactobacillus plantarum strain Nizo2776 (Tjmoutinho/Lactobacillus): Arginine and proline metabolism
Organism: Lactiplantibacillus plantarum
19 reactions and 14 genes.
The model file names no subsystems; reactions are grouped by the subsystem or pathway that their identifiers have in BiGG, VMH, KEGG or MetaCyc, so a group may be only a fragment of its pathway.

1. Creatinine iminohydrolase, EC 3.5.4.1, 3.5.4.21
   H2O + H+ + Creatinine <-> NH3 + N-Methylhydantoin  (cytosol)
   Genes: 1590_._210_._peg_._2001

2. 1-Pyrroline-4-hydroxy-2-carboxylate aminohydrolase (decyclizing), EC 3.5.4.22
   NH3 + 2,5-Dioxopentanoate -> H2O + H+ + 1-Pyrroline-4-hydroxy-2-carboxylate  (cytosol)
   Genes: 1590_._210_._peg_._2003

3. gamma-glutamyl-gamma aminobutyric acid dehydrogenase, EC 1.2.1.-
   H2O + NADP + gamma-glutamyl-gamma-butyraldehyde -> NADPH + 2 H+ + gamma-Glutamyl-GABA  (cytosol)
   Genes: 1590_._210_._peg_._2515

4. N2-Acetyl-L-ornithine:2-oxoglutarate aminotransferase, EC 2.6.1.11
   2-Oxoglutarate + N-Acetylornithine <-> L-Glutamate + 2-Acetamido-5-oxopentanoate  (cytosol)
   Genes: 1590_._210_._peg_._1444

5. ATP:L-glutamate 5-phosphotransferase, EC 2.7.2.11
   ATP + L-Glutamate <-> ADP + L-Glutamyl 5-phosphate  (cytosol)
   Genes: 1590_._210_._peg_._615

6. L-glutamate-5-semialdehyde:NADP+ 5-oxidoreductase (phosphorylating), EC 1.2.1.41
   NADPH + H+ + L-Glutamyl 5-phosphate -> NADP + Phosphate + L-Glutamate5-semialdehyde  (cytosol)
   Genes: 1590_._210_._peg_._616

7. L-glutamate 5-semialdehyde dehydratase (spontaneous)
   L-Glutamate5-semialdehyde -> H2O + H+ + 1-Pyrroline-5-carboxylate  (cytosol)

8. L-Proline:NADP+ 5-oxidoreductase, EC 1.5.1.2
   NADP + L-Proline <-> NADPH + 2 H+ + 1-Pyrroline-5-carboxylate  (cytosol)
   Genes: 1590_._210_._peg_._926

9. L-Proline:NAD+ 5-oxidoreductase, EC 1.5.1.2
   NAD + L-Proline <-> NADH + 2 H+ + 1-Pyrroline-5-carboxylate  (cytosol)
   Genes: 1590_._210_._peg_._926

10. Acetyl-CoA:L-glutamate N-acetyltransferase, EC 2.3.1.1
   Acetyl-CoA + L-Glutamate -> CoA + H+ + N-Acetyl-L-glutamate  (cytosol)
   Genes: 1590_._210_._peg_._1442

11. N2-Acetyl-L-ornithine:L-glutamate N-acetyltransferase, EC 2.3.1.35
   L-Glutamate + N-Acetylornithine <-> Ornithine + N-Acetyl-L-glutamate  (cytosol)
   Genes: 1590_._210_._peg_._1442

12. L-ornithine carboxy-lyase (putrescine-forming), EC 4.1.1.17
   Ornithine + H+ -> CO2 + Putrescine  (cytosol)
   Genes: 1590_._210_._peg_._3025

13. Carbamoyl-phosphate:L-ornithine carbamoyltransferase, EC 2.1.3.3
   Ornithine + Carbamoylphosphate -> Phosphate + H+ + Citrulline  (cytosol)
   Genes: 1590_._210_._peg_._1445

14. ATP:N-acetyl-L-glutamate 5-phosphotransferase, EC 2.7.2.8
   ATP + N-Acetyl-L-glutamate <-> ADP + n-acetylglutamyl-phosphate  (cytosol)
   Genes: 1590_._210_._peg_._1443 or 1590_._210_._peg_._1443

15. N-acetyl-L-glutamate-5-semialdehyde:NADP+ 5-oxidoreductase (phosphrylating), EC 1.2.1.38
   NADPH + H+ + n-acetylglutamyl-phosphate -> NADP + Phosphate + 2-Acetamido-5-oxopentanoate  (cytosol)
   Genes: 1590_._210_._peg_._1441

16. 4-Guanidinobutanamide amidohydrolase, EC 3.5.1.4
   H2O + 4-Guanidinobutanamide -> NH3 + 4-Guanidinobutanoate  (cytosol)
   Genes: 1590_._210_._peg_._2019

17. carbamoyl-phosphate:N2-acetyl-L-ornithine carbamoyltransferase, EC 2.1.3.9
   Carbamoylphosphate + N-Acetylornithine -> Phosphate + H+ + N-Acetyl-L-citrulline  (cytosol)
   Genes: 1590_._210_._peg_._1618

18. 4-aminobutanal:NAD+ 1-oxidoreductase, EC 1.2.1.-, 1.2.1.19, 1.2.1.3
   H2O + NAD + 4-Aminobutanal -> NADH + 2 H+ + GABA  (cytosol)
   Genes: 1590_._210_._peg_._2515

19. rxn05126, EC 1.2.1.-
   H2O + NAD + gamma-glutamyl-gamma-butyraldehyde -> NADH + 2 H+ + gamma-Glutamyl-GABA  (cytosol)
   Genes: 1590_._210_._peg_._2515